# Cardiolipin Biosynthesis CL(14:0/14:0/20:0/22:0) (SMP0007392, PW008250)

Organism: Saccharomyces cerevisiae
Category: Metabolic

## Summary
The biosynthesis of cardiolipin (CL) begins in the endoplasmic reticulum. Glycerone phosphate interacts with an NADPH resulting in the release of NADP and glycerol 3-phosphate. Glycerol 3-phosphate reacts with glycerol-3-phosphate O-acyltransferase resulting in the release of 1-acyl-sn-glycerol 3-phosphate (lysophosphatidic acid or LysoPA). The resulting compound reacts with an acyl-CoA via lysophosphatidate acyltransferase, resulting in the release of a phosphatidic acid (PA or 1,2-diacyl-sn-glycerol 3-phosphate). Phosphatidic acid is transported to the mitochondrial outer membrane. Once in, it gets transported into the mitochondrial inner membrane. The phosphatidic acid reacts with cytidine triphosphate through a phosphatidate cytidyltransferase resulting in the release of a CDP-diacylglycerol (CDP-DG). The resulting compound reacts with a glycerol 3-phosphate through a CDP-diacylglycerol-glycerol-3-phosphate 3-phosphatidyltransferase resulting in the release of cytidine monophosphate and phosphatidylglycerophosphate (PGP). PGP reacts with phosphatidylglycerophosphatase GEP4 resulting in the release of phosphatidylglycerol (PG). PG reacts with a CDP-DG through a cardiolipin synthase resulting in the release of CL and cytidine monophosphate. Cardiolipin remodelling begins with the removal of an acyl chain to form 1-monolysocardiolipin (1-MLCL) via the lipase Cld1p. This is followed by the enzyme Taz1p transferring an acyl chain from a phospholipid (e.g. phosphatidylcholine) to reform cardiolipin.

## Proteins
Glycerol-3-phosphate O-acyltransferase 2 (GPT2, P36148); Glycerol-3-phosphate O-acyltransferase 1 (SCT1, P32784); acyl-CoA:lyso-phospholipid acyltransferase (ALE1, Q08548); Probable 1-acyl-sn-glycerol-3-phosphate acyltransferase (SLC1, P33333); Lipase 4 (TGL4, P36165); Lysophosphatidic acid:oleoyl-CoA acyltransferase 1 (LOA1, Q06508); Lipase 5 (TGL5, Q12043); CDP-diacylglycerol--glycerol-3-phosphate 3-phosphatidyltransferase (PGS1, P25578); Phosphatidate cytidylyltransferase, mitochondrial (TAM41, P53230); Phosphatidylglycerophosphatase GEP4, mitochondrial (GEP4, P38812); Protein UPS1, mitochondrial (UPS1, Q05776); Mitochondrial distribution and morphology protein 34 (MDM34, P53083); Phosphatidate cytidylyltransferase (CDS1, P38221); Mitochondrial distribution and morphology protein 35 (MDM35, O60200); Maintenance of mitochondrial morphology protein 1 (MMM1, P41800); Mitochondrial distribution and morphology protein 10 (MDM10, P18409); Mitochondrial distribution and morphology protein 12 (MDM12, Q92328); Cardiolipin synthase (CMP-forming) (CRD1, Q07560); lipase Cldp1 (CENPK1137D_3078, N1P9W4); transacylase Taz1p (CENPK1137D_1833, N1NWI7)

## Metabolites
(2E)-Hexadecenoyl-CoA; 1-MLCL(0:0/14:0/20:0/22:0); 1-palmitoylglycerol 3-phosphate; 2-MLCL(14:0/20:0/22:0/0:0); CDP-DG(14:0/14:0); CDP-DG(20:0/22:0); CL(14:0/14:0/20:0/22:0); Coenzyme A; Cytidine monophosphate; Cytidine triphosphate; Glycerol 3-phosphate; Glycerone phosphate; Hydrogen Ion; NADP; NADPH; PA(14:0/14:0); PG(14:0/14:0); PGP(14:0/14:0); Palmityl-CoA; Phosphate; Pyrophosphate; Water

## Steps
1. Hydrogen Ion + Glycerone phosphate + NADPH => NADP + Glycerol 3-phosphate
2. (2E)-Hexadecenoyl-CoA + Glycerol 3-phosphate => Coenzyme A + 1-palmitoylglycerol 3-phosphate; catalysed by Glycerol-3-phosphate O-acyltransferase (GPT2, SCT1)
3. Palmityl-CoA + 1-palmitoylglycerol 3-phosphate => Coenzyme A + PA(14:0/14:0); catalysed by oleoyl-CoA: lysophosphatidate acyltransferase (LOA1, ALE1, TGL4, SLC1, TGL5)
4. Transport: PA(14:0/14:0) [Mitochondrial Outer Membrane] => PA(14:0/14:0) [Inner Membrane]; transporter: Ups1/Mdm35p heterodimer (UPS1, MDM35)
5. Transport: PA(14:0/14:0) [Endoplasmic Reticulum] => PA(14:0/14:0) [Mitochondrial Outer Membrane]; transporter: ERMES COMPLEX (MMM1, MDM12, MDM10, MDM34)
6. PA(14:0/14:0) + Cytidine triphosphate + Hydrogen Ion => CDP-DG(14:0/14:0) + Pyrophosphate; catalysed by Phosphatidate cytidylyltransferase (CDS1, TAM41); EC 2.7.7.41
7. CDP-DG(14:0/14:0) + Glycerol 3-phosphate => Cytidine monophosphate + Hydrogen Ion + PGP(14:0/14:0); catalysed by CDP-diacylglycerol--glycerol-3-phosphate 3-phosphatidyltransferase (PGS1); EC 2.7.8.5
8. Water + PGP(14:0/14:0) => PG(14:0/14:0) + Phosphate; catalysed by Phosphatidylglycerophosphatase GEP4, mitochondrial (GEP4); EC 3.1.3.27
9. PG(14:0/14:0) + CDP-DG(20:0/22:0) => Cytidine monophosphate + CL(14:0/14:0/20:0/22:0) + Hydrogen Ion; catalysed by Cardiolipin synthase (CMP-forming) (CRD1); EC 2.7.8.41
10. CL(14:0/14:0/20:0/22:0) => CL(14:0/14:0/20:0/22:0) (the change is not specified)
11. CL(14:0/14:0/20:0/22:0) => 1-MLCL(0:0/14:0/20:0/22:0); catalysed by lipase Cldp1 (CENPK1137D_3078)
12. 1-MLCL(0:0/14:0/20:0/22:0) => 2-MLCL(14:0/20:0/22:0/0:0)
13. 2-MLCL(14:0/20:0/22:0/0:0) => 2-MLCL(14:0/20:0/22:0/0:0) (the change is not specified)
14. 2-MLCL(14:0/20:0/22:0/0:0) => CL(14:0/14:0/20:0/22:0); catalysed by transacylase Taz1p (CENPK1137D_1833)